SRR9275517.asm1 (Gibbons-Lab/2021_microbiome_course_data): Nucleotide Metabolism
Organism: an organism or community that the file does not name
13 reactions and 10 genes.
The model file names no subsystems; reactions are grouped by the subsystem or pathway that their identifiers have in BiGG, VMH, KEGG or MetaCyc, so a group may be only a fragment of its pathway.

1. Adenylate kinase (Inorganic triphosphate) (ADK2), EC 2.7.4.3
   AMP + Inorganic triphosphate ⇌ ADP + Diphosphate  (cytosol)
   Genes: k141_38_509
   MetaNetX MNXR95451

2. Adenylate kinase (Inorganic triphosphate) (ADK2_1)
   AMP + Inorganic triphosphate ⇌ ADP + Diphosphate  (cytosol)
   Genes: k141_38_509

3. NCAIR synthetase and NCAIR mutase (AIRC4)
   5-amino-1-(5-phospho-D-ribosyl)imidazole + ATP + Bicarbonate → 5-amino-1-(5-phospho-D-ribosyl)imidazole-4-carboxylate + ADP + H+ + Phosphate  (cytosol)
   Genes: k141_38_333 and k141_38_334

4. Aspartate carbamoyltransferase (ASPCT_2)
   L-Aspartate + Carbamoyl phosphate → N-Carbamoyl-L-aspartate + H+ + Phosphate  (cytosol)
   Genes: k141_38_71

5. CMP deaminase (CMPDAi), EC 3.5.4.12
   CMP + H2O + H+ → Ammonium + UMP  (cytosol)
   Genes: k141_38_435
   MetaNetX MNXR96803

6. CTP synthase  NH3 (CTPS1), EC 6.3.4.2
   ATP + Ammonium + UTP → ADP + CTP + 2 H+ + Phosphate  (cytosol)
   Genes: k141_38_124
   Rhea 16597, 16598; KEGG R00571; MetaNetX MNXR96944

7. Dihydoorotic acid dehydrogenase NAD (DHORD6)
   (S)-Dihydroorotate + NAD+ → H+ + NADH + Orotate  (cytosol)
   Genes: k141_38_66

8. Deoxyuridine kinase (ATP:Deoxyuridine) (DURIK1_1)
   ATP + Deoxyuridine → ADP + DUMP + H+  (cytosol)

9. Glutamyl-tRNA synthetase (GLUTRS_3)
   ATP + L-Glutamate + TRNA (Glu) → AMP + L-Glutamyl-tRNA(Glu) + Diphosphate  (cytosol)
   Genes: k141_35_74

10. NAD kinase dTTP (NADKd)
   DTTP + NAD+ ⇌ DTDP + NADP+ + H+  (cytosol)
   Genes: k141_16_94

11. Purine-nucleoside phosphorylase (Deoxyguanosine) (PUNP4_1)
   Deoxyguanosine + Phosphate ⇌ 2-Deoxy-D-ribose 1-phosphate + Guanine  (cytosol)

12. Pyrimidine-nucleoside phosphorylase (cytosine) (PYNP1_1)
   Cytidine + Phosphate ⇌ Cytosine + Alpha-D-Ribose 1-phosphate  (cytosol)

13. ITP cytidine 5'-phosphotransferase (UUPP)
   Cytidine + ITP → CMP + IDP + H+  (cytosol)
   Genes: k141_38_14

Genes: k141_38_509, k141_38_333, k141_38_334, k141_38_71, k141_38_435, k141_38_124, k141_38_66, k141_35_74, k141_16_94, k141_38_14